O-glycan degradation in Helicobacter pylori GAM114Ai
Subsystem of AGORA2 Helicobacter pylori GAM114Ai, a genome-scale metabolic model of Helicobacter pylori GAM114Ai, version 2.01. It holds 4 reactions and 1 gene.
Reactions are grouped by the subsystem they have in other AGORA2 strains.

- CMP-N-acetyl-beta-neuraminate(2-) + ganglioside GM1 ⇌ CMP + GD1b + H+ in the cytoplasm. GD1b synthase, encoded by HMPREF1396_RS10160.
- N-Acetyl-D-galactosaminyl-1,4-beta-N-acetylneuraminyl-2,3-alpha-D- galactosyl-1,4-beta-D-glucosylceramide + CMP-N-acetyl-beta-neuraminate(2-) ⇌ CMP + GD2 + H+ in the cytoplasm. GD2 synthase, encoded by HMPREF1396_RS10160.
- CMP-N-acetyl-beta-neuraminate(2-) + GT1a ⇌ CMP + GQ1 + H+ in the cytoplasm. GQ1 synthase, encoded by HMPREF1396_RS10160.
- CMP-N-acetyl-beta-neuraminate(2-) + N-acetylneuraminosyl-D-galactosyl-N-acetyl-D-galactosaminyl-(N-acetylneuraminosyl)-D-galactosyl-D-glucosylceramide dianion ⇌ CMP + GT1b + H+ in the cytoplasm. GT1b synthase, encoded by HMPREF1396_RS10160.